997890.6 (emmamglass/PATHGENN): Fatty acid biosynthesis
Organism: Bacteroides uniformis CL03T12C37
42 reactions and 23 genes.
The model file names no subsystems; reactions are grouped by the subsystem or pathway that their identifiers have in BiGG, VMH, KEGG or MetaCyc, so a group may be only a fragment of its pathway.
Identifiers like bun:Bun01g_28650 are KEGG genes, often of other species, which seem to stand in for this genome's matching genes.

1. Acyl-Coenzyme A Ligase (rxn37337_c), EC 6.2.1.3
   Palmitate + ATP + CoA → PPi + AMP + H+ + Palmitoyl-CoA  (cytosol)
   Genes: bun:Bun01g_28650 or cbe:Cbei_0254 or aft:BBF96_00915 or bli:BL01325 or bun:Bun01g_04280 or bgm:CAL15_20670 or cdy:F3K33_18190 or bun:Bun01g_00100 or bun:Bun01g_23340

2. (3R)-3-Hydroxypalmitoyl-[acyl-carrier-protein]:NADP+ oxidoreductase (rxn31257_c), EC 1.1.1.100, 2.3.1.85, 2.3.1.86
   R-3-hydroxypalmitoyl-acyl-carrierprotein- + NADP + 2 H+ ⇌ 3-oxohexadecanoyl-acp + NADPH  (cytosol)
   Genes: tap:GZ22_16885 or bdh:GV66_11465 or mpz:Marpi_0090 or bun:Bun01g_12090 or mtt:Ftrac_3635 or enf:AKI40_1976

3. 3-oxoacyl-[acyl-carrier-protein] synthase (rxn31276_c), EC 2.3.1.179, 2.3.1.180, 2.3.1.41
   Myristoyl-ACP + Malonyl-acyl-carrierprotein- ⇌ CO2 + 3-oxohexadecanoyl-acp + ACP  (cytosol)
   Genes: bun:Bun01g_09700

4. 3-oxo-hexanoyl-[acyl-carrier protein] synthase (rxn38482_c), EC 2.3.1.179, 2.3.1.180, 2.3.1.41
   Malonyl-acyl-carrierprotein- + Butyryl-ACP ⇌ CO2 + 3-Oxohexanoyl-[acp] + ACP  (cytosol)
   Genes: bun:Bun01g_09700

5. 3-Hydroxyhexanoyl-[Acyl-Carrier Protein] Reductase (rxn38484_c), EC 1.1.1.100, 2.3.1.85, 2.3.1.86
   D-3-Hydroxyhexanoyl-[acp] + NADP ⇌ 3-Oxohexanoyl-[acp] + NADPH  (cytosol)
   Genes: tap:GZ22_16885 or bdh:GV66_11465 or mpz:Marpi_0090 or bun:Bun01g_12090 or mtt:Ftrac_3635 or enf:AKI40_1976

6. 3-oxo-decanoyl-[acyl-carrier protein] synthase (rxn38486_c), EC 2.3.1.179, 2.3.1.180, 2.3.1.41
   Octanoyl-ACP + Malonyl-acyl-carrierprotein- ⇌ CO2 + 3-oxodecanoyl-acp + ACP  (cytosol)
   Genes: bun:Bun01g_09700

7. (3R)-3-Hydroxydecanoyl-[acyl-carrier-protein]:NADP+ oxidoreductase (rxn31255_c), EC 1.1.1.100, 2.3.1.85, 2.3.1.86
   (R)-3-Hydroxydecanoyl-[acyl-carrier protein] + NADP ⇌ 3-oxodecanoyl-acp + NADPH + H+  (cytosol)
   Genes: tap:GZ22_16885 or bdh:GV66_11465 or mpz:Marpi_0090 or bun:Bun01g_12090 or mtt:Ftrac_3635 or enf:AKI40_1976

8. Beta-Ketoacyl-Acp Synthetase (rxn38490_c), EC 2.3.1.179, 2.3.1.180, 2.3.1.41
   Dodecanoyl-ACP + Malonyl-acyl-carrierprotein- ⇌ CO2 + 3-oxotetradecanoyl-acp + ACP  (cytosol)
   Genes: bun:Bun01g_09700

9. 3-Oxo-Meristoyl-[Acyl-Carrier Protein] Reductase (rxn38492_c), EC 1.1.1.100, 2.3.1.85, 2.3.1.86
   HMA + NADP ⇌ 3-oxotetradecanoyl-acp + NADPH  (cytosol)
   Genes: tap:GZ22_16885 or bdh:GV66_11465 or mpz:Marpi_0090 or bun:Bun01g_12090 or mtt:Ftrac_3635 or enf:AKI40_1976

10. 3-oxo-octanoyl-[acyl-carrier protein] synthase (rxn38485_c), EC 2.3.1.179, 2.3.1.180, 2.3.1.41
   H+ + Hexanoyl-ACP + Malonyl-acyl-carrierprotein- ⇌ CO2 + 3-oxooctanoyl-acp + ACP  (cytosol)
   Genes: bun:Bun01g_09700

11. (3R)-3-Hydroxyoctanoyl-[acyl-carrier-protein]:NADP+ oxidoreductase (rxn31256_c), EC 1.1.1.100, 2.3.1.85, 2.3.1.86
   (R)-3-Hydroxyoctanoyl-[acyl-carrier protein] + NADP ⇌ 3-oxooctanoyl-acp + NADPH + H+  (cytosol)
   Genes: tap:GZ22_16885 or bdh:GV66_11465 or mpz:Marpi_0090 or bun:Bun01g_12090 or mtt:Ftrac_3635 or enf:AKI40_1976

12. Acetoacetyl-[Acyl-Carrier Protein] Synthase (rxn37965_c), EC 2.3.1.179, 2.3.1.180, 2.3.1.41
   Acetyl-ACP + Malonyl-acyl-carrierprotein- ⇌ CO2 + Acetoacetyl-ACP + ACP  (cytosol)
   Genes: bun:Bun01g_09700

13. (3R)-3-Hydroxybutanoyl-[acyl-carrier protein]:NADP+ oxidoreductase (rxn31254_c), EC 1.1.1.100, 2.3.1.85, 2.3.1.86
   (R)-3-Hydroxybutanoyl-[acyl-carrier protein] + NADP ⇌ Acetoacetyl-ACP + NADPH  (cytosol)
   Genes: tap:GZ22_16885 or bdh:GV66_11465 or mpz:Marpi_0090 or bun:Bun01g_12090 or mtt:Ftrac_3635 or enf:AKI40_1976

14. 3-oxo-dodecanoyl-[acyl-carrier protein] synthase (rxn38487_c), EC 2.3.1.179, 2.3.1.180, 2.3.1.41
   Decanoyl-ACP + Malonyl-acyl-carrierprotein- ⇌ CO2 + 3-oxododecanoyl-acp + ACP  (cytosol)
   Genes: bun:Bun01g_09700

15. 3-Oxo-Dodecanoyl-[Acyl-Carrier Protein] Reductase (rxn38489_c), EC 1.1.1.100, 2.3.1.85, 2.3.1.86
   D-3-Hydroxydodecanoyl-[acp] + NADP ⇌ 3-oxododecanoyl-acp + NADPH  (cytosol)
   Genes: tap:GZ22_16885 or bdh:GV66_11465 or mpz:Marpi_0090 or bun:Bun01g_12090 or mtt:Ftrac_3635 or enf:AKI40_1976

16. 3-Oxoacyl-[Acyl-Carrier-Protein] Synthase Homolog (rxn30096_c), EC 2.3.1.-, 2.3.1.179, 2.3.1.41
   H+ + hexadecanoyl-acp + Malonyl-acyl-carrierprotein- ⇌ 3-Oxostearoyl-[acp] + CO2 + ACP  (cytosol)
   Genes: bun:Bun01g_09700

17. FabD (rxn30156_c), EC 2.3.1.39, 2.3.1.85, 2.3.1.86
   H+ + Malonyl-CoA + ACP ⇌ CoA + Malonyl-acyl-carrierprotein-  (cytosol)
   Genes: bun:Bun01g_27360

18. Fatty-Acyl-Acp Hydrolase (N-C8:0) (rxn34727_c), EC 3.1.2.-, 3.1.2.14
   H2O + Octanoyl-ACP ⇌ octanoate + H+ + ACP  (cytosol)
   Genes: bun:Bun01g_37750

19. Fatty-Acyl-Acp Hydrolase (N-C10:0) (rxn34719_c), EC 3.1.2.-, 3.1.2.14
   H2O + Decanoyl-ACP ⇌ Decanoate + H+ + ACP  (cytosol)
   Genes: bun:Bun01g_37750

20. 3.1.2.21-RXN (rxn37968_c), EC 3.1.2.14
   H2O + Dodecanoyl-ACP ⇌ ddca + H+ + ACP  (cytosol)
   Genes: bun:Bun01g_37750

21. C-acyltransferase(decarboxylating, oxoacyl- and enoyl-reducing) (rxn31275_c), EC 1.3.1.9, 2.3.1.86
   Myristoyl-ACP + NAD ⇌ (2E)-Tetradecenoyl-[acp] + NADH + 2 H+  (cytosol)
   Genes: bun:Bun01g_15920 or stk:STP_0206 or bun:Bun01g_30510

22. C-acyltransferase(decarboxylating, oxoacyl- and enoyl-reducing and (rxn30116_c), EC 1.3.1.10, 2.3.1.85
   NADP + Myristoyl-ACP ⇌ NADPH + 2 H+ + (2E)-Tetradecenoyl-[acp]  (cytosol)
   Genes: bun:Bun01g_15920

23. Fatty-Acid Synthase (rxn31326_c), EC 2.3.1.85, 2.3.1.86, 4.2.1.59
   HMA ⇌ H2O + (2E)-Tetradecenoyl-[acp]  (cytosol)
   Genes: bun:Bun01g_16620

24. ACCOACr (rxn38011_c), EC 6.4.1.2
   ATP + Acetyl-CoA + H2CO3 → Malonyl-CoA + ADP + Phosphate + H+  (cytosol)
   Genes: bun:Bun01g_25630

25. Fatty-Acid Synthase (rxn31323_c), EC 2.3.1.85, 2.3.1.86, 4.2.1.58
   (R)-3-Hydroxyoctanoyl-[acyl-carrier protein] ⇌ H2O + (2E)-Octenoyl-[acp]  (cytosol)
   Genes: bun:Bun01g_16620

26. Enoyl-[Acyl-Carrier-Protein] Reductase (Nadph) (N-C8:0) (rxn34718_c), EC 1.3.1.10, 1.3.1.39, 2.3.1.85
   (2E)-Octenoyl-[acp] + NADPH + H+ ⇌ Octanoyl-ACP + NADP  (cytosol)
   Genes: bun:Bun01g_15920

27. Trans Oct-2-Enoyl-[Acp] Reductase (rxn25746_c), EC 1.3.1.9, 2.3.1.86
   NAD + Octanoyl-ACP ⇌ NADH + H+ + (2E)-Octenoyl-[acp]  (cytosol)
   Genes: bun:Bun01g_15920 or stk:STP_0206 or bun:Bun01g_30510

28. Fatty-Acid Synthase (rxn31322_c), EC 2.3.1.85, 2.3.1.86, 4.2.1.58
   D-3-Hydroxyhexanoyl-[acp] ⇌ H2O + (2E)-Hexenoyl-[acp]  (cytosol)
   Genes: bun:Bun01g_16620

29. Enoyl-[Acyl-Carrier-Protein] Reductase (Nadph) (N-C6:0) (rxn34717_c), EC 1.3.1.10, 1.3.1.39, 2.3.1.85
   (2E)-Hexenoyl-[acp] + NADPH + H+ ⇌ Hexanoyl-ACP + NADP  (cytosol)
   Genes: bun:Bun01g_15920

30. Trans Hex-2-Enoyl-[Acp]-Reductase (rxn25745_c), EC 1.3.1.9, 2.3.1.86
   NAD + Hexanoyl-ACP ⇌ NADH + H+ + (2E)-Hexenoyl-[acp]  (cytosol)
   Genes: bun:Bun01g_15920 or stk:STP_0206 or bun:Bun01g_30510

31. Fatty-Acid Synthase (rxn31324_c), EC 2.3.1.85, 2.3.1.86, 4.2.1.58
   (R)-3-Hydroxydecanoyl-[acyl-carrier protein] ⇌ H2O + H+ + (2E)-Decenoyl-[acp]  (cytosol)
   Genes: bun:Bun01g_16620

32. 2enoyl-acp reductase (c10:0) (rxn31272_c), EC 1.3.1.9, 2.3.1.86
   Decanoyl-ACP + NAD ⇌ (2E)-Decenoyl-[acp] + NADH + 2 H+  (cytosol)
   Genes: bun:Bun01g_15920 or stk:STP_0206 or bun:Bun01g_30510

33. Enoyl-[Acyl-Carrier-Protein] Reductase (Nadph) (N-C10:0) (rxn34709_c), EC 1.3.1.10, 2.3.1.85
   NADPH + 2 H+ + (2E)-Decenoyl-[acp] ⇌ NADP + Decanoyl-ACP  (cytosol)
   Genes: bun:Bun01g_15920

34. Crotonoyl-[Acyl-Carrier-Protein] Hydratase (rxn31321_c), EC 4.2.1.58
   (R)-3-Hydroxybutanoyl-[acyl-carrier protein] ⇌ H2O + But-2-enoyl-[acyl-carrier protein]  (cytosol)
   Genes: bun:Bun01g_16620

35. 2enoyl-acp reductase (c4:0) (rxn31253_c), EC 1.3.1.9, 2.3.1.86
   Butyryl-ACP + NAD ⇌ But-2-enoyl-[acyl-carrier protein] + NADH + 2 H+  (cytosol)
   Genes: bun:Bun01g_15920 or stk:STP_0206 or bun:Bun01g_30510

36. Enoyl-[Acyl-Carrier-Protein] Reductase (Nadph) (N-C4:0) (rxn34716_c), EC 1.3.1.10
   NADPH + 2 H+ + But-2-enoyl-[acyl-carrier protein] ⇌ NADP + Butyryl-ACP  (cytosol)
   Genes: bun:Bun01g_15920

37. Fatty-Acid Synthase (rxn31325_c), EC 2.3.1.85, 2.3.1.86, 4.2.1.58
   D-3-Hydroxydodecanoyl-[acp] ⇌ H2O + (2E)-Dodecenoyl-[acp]  (cytosol)
   Genes: bun:Bun01g_16620

38. Trans Dodec-2-Enoyl-[Acp] Reductase (rxn25749_c), EC 1.3.1.9, 2.3.1.86
   Dodecanoyl-ACP + NAD ⇌ (2E)-Dodecenoyl-[acp] + NADH + 2 H+  (cytosol)
   Genes: bun:Bun01g_15920 or stk:STP_0206 or bun:Bun01g_30510

39. Enoyl-[Acyl-Carrier-Protein] Reductase (Nadph) (N-C12:0) (rxn34710_c), EC 1.3.1.10, 1.3.1.39, 2.3.1.85
   NADPH + 2 H+ + (2E)-Dodecenoyl-[acp] ⇌ NADP + Dodecanoyl-ACP  (cytosol)
   Genes: bun:Bun01g_15920

40. Fatty-Acid Synthase (rxn31327_c), EC 2.3.1.85, 2.3.1.86, 4.2.1.61
   2 H+ + R-3-hydroxypalmitoyl-acyl-carrierprotein- ⇌ H2O + (2E)-Hexadecenoyl-[acp]  (cytosol)
   Genes: bun:Bun01g_16620

41. Hexadecanoyl-[Acyl-Carrier Protein:Malonyl-Coa (rxn31887_c), EC 1.3.1.10, 2.3.1.85
   (2E)-Hexadecenoyl-[acp] + NADPH + H+ ⇌ hexadecanoyl-acp + NADP  (cytosol)
   Genes: bun:Bun01g_15920

42. 2enoyl-acp reductase (c16:0) (rxn31277_c), EC 1.3.1.9, 2.3.1.86
   NAD + hexadecanoyl-acp ⇌ NADH + H+ + (2E)-Hexadecenoyl-[acp]  (cytosol)
   Genes: bun:Bun01g_15920 or stk:STP_0206 or bun:Bun01g_30510

Genes: bun:Bun01g_28650, cbe:Cbei_0254, aft:BBF96_00915, bli:BL01325, bun:Bun01g_04280, bgm:CAL15_20670, cdy:F3K33_18190, bun:Bun01g_00100, bun:Bun01g_23340, tap:GZ22_16885, bdh:GV66_11465, mpz:Marpi_0090, bun:Bun01g_12090, mtt:Ftrac_3635, enf:AKI40_1976, bun:Bun01g_15920, stk:STP_0206, bun:Bun01g_30510, bun:Bun01g_25630, bun:Bun01g_09700, bun:Bun01g_27360, bun:Bun01g_16620, bun:Bun01g_37750